Exchange and demand reactions in Limosilactobacillus fermentum
Subsystem of Lactobacillus fermentum strain DSM 20055 (Tjmoutinho/Lactobacillus), a genome-scale metabolic model of Limosilactobacillus fermentum. It holds 78 reactions.

Boundary reactions, extracellular, both ways: H+; L-methionine R-oxide; Pb; Glycine; Salicin; Cd2+; GLUM; D-Fructose; H2O; L-Glutamate; Na+; Cu2+; Glycerol-3-phosphate; L-Arabinose; D-Mannitol; GLCN; NH3; L-Arginine; Ornithine; Fe2+; Maltose; Nicotinamide ribonucleotide; Phosphate; L-Methionine; Zn2+; D-Glucose; Sucrose; Dulcose; D-Serine; L-Serine; Xylose; D-Methionine; N-Acetyl-D-glucosamine; Ursin; XAN; Riboflavin; Sorbitol; D-Alanine; Galactose; Mg; L-Malate; D-Mannose; L-Lysine; fe3; Mn2+; Co2+; L-Methionine S-oxide; 2-Oxoglutarate; Hg2+; TRHL; HYXN; BIOT; O2; Uracil; L-Glutamine; K+; Thiamin; CELB; CO2; Ca2+; L-Phenylalanine; Menaquinone 7; L-Valine; H2S2O3; L-Tyrosine; Oxidized glutathione; ocdca; CoA; L-Leucine; Spermidine; L-Tryptophan; Sulfate; Cl-; Folate; Heme; L-Histidine; L-Isoleucine.
Boundary reactions, cytosol, both ways: Biomass.